gapfilled_cpd11461_c0 (C-CoMP-STC/GEM-mit1002), a genome-scale metabolic model of an organism or community that the file does not name: subsystems with one or two reactions
The model file names no subsystems; reactions are grouped by the subsystem or pathway that their identifiers have in BiGG, VMH, KEGG or MetaCyc, so a group may be only a fragment of its pathway.

1. Isochorismate pyruvate-hydrolase, EC 3.3.2.1
   H2O + Isochorismate -> Pyruvate + 2,3-Dihydroxy-2,3-dihydrobenzoate  (cytosol)
   Genes: 2469 or 2468
Subsystem: Biosynthesis of siderophore group nonribosomal peptides

1. sn-glycerol 3-phosphate:ubiquinone-8 oxidoreductase, EC 1.1.5.3, 1.1.99.5
   Glycerol-3-phosphate + Ubiquinone-8 -> Glycerone-phosphate + Ubiquinol-8  (cytosol)
   Genes: 193
2. anaerobic glycerol-3-phosphate dehydrogenase, EC 1.1.5.3, 1.1.99.5
   Glycerol-3-phosphate + 2-Demethylmenaquinone 8 -> Glycerone-phosphate + 2-Demethylmenaquinol 8  (cytosol)
   Genes: 193
Subsystem: glycerol-3-phosphate to cytochrome bo oxidase electron transfer

1. D-arabinose-5-phosphate aldose-ketose-isomerase, EC 5.3.1.13
   D-Arabinose5-phosphate <-> D-Ribulose5-phosphate  (cytosol)
   Genes: 812
Subsystem: superpathway of (Kdo)2-lipid A biosynthesis

1. diphosphate phosphohydrolase, EC 3.6.1.1
   H2O + PPi -> 2 Phosphate + H+  (cytosol)
   Genes: 163
Subsystem: (aminomethyl)phosphonate degradation

1. ATP:acetate phosphotransferase, EC 2.7.2.1, 2.7.2.15
   ATP + Acetate <-> ADP + Acetylphosphate  (cytosol)
   Genes: 1420
2. acetyl-CoA:phosphate acetyltransferase, EC 2.3.1.8
   Phosphate + Acetyl-CoA <-> CoA + Acetylphosphate  (cytosol)
   Genes: 1421
Subsystem: Taurine and hypotaurine metabolism

1. 2-deoxy-D-gluconate 3-dehydrogenase, EC 1.1.1.125
   NAD + 2-Deoxy-D-gluconate <-> NADH + H+ + 3-Dehydro-2-deoxy-D-gluconate  (cytosol)
   Genes: 3196 or 2340
Subsystem: 2-deoxy-D-glucose 6-phosphate degradation

1. lauroyl-CoA hydrolase, EC 3.1.2.2
   H2O + Lauroyl-CoA -> CoA + H+ + ddca  (cytosol)
   Genes: 1938
Subsystem: sporopollenin precursors biosynthesis

1. (5-Glutamyl)-peptide:amino-acid 5-glutamyltransferase, EC 2.3.2.2
   L-Glutamate + L-3-Cyanoalanine <-> H2O + gamma-Glutamyl-beta-cyanoalanine  (cytosol)
   Genes: 521 or 1529 or 2173 or 402
Subsystem: Cyanoamino acid metabolism

1. L-Aspartate-4-semialdehyde hydro-lyase (adding pyruvate and cyclizing), EC 4.2.1.52
   Pyruvate + L-Aspartate4-semialdehyde -> 2 H2O + H+ + Dihydrodipicolinate  (cytosol)
   Genes: 2122
Subsystem: L-lysine biosynthesis I

1. glycerol transport in/out via diffusion reversible
   Glycerol [cytosol] <-> Glycerol [extracellular]
   Genes: 3158
Subsystem: glycerol degradation I

1. acyl-CoA:sn-glycerol-3-phosphate 1-O-acyltransferase, EC 2.3.1.15
   Glycerol-3-phosphate + strcoa -> CoA + 1-octadecanoyl-sn-glycerol 3-phosphate  (cytosol)
   Genes: 3918
Subsystem: superpathway of phospholipid biosynthesis I (bacteria)

1. Acylamide aminohydrolase, EC 3.5.1.4
   H2O + Benzamide -> NH3 + Benzoate  (cytosol)
   Genes: 3639
2. 4-Nitrophenyl phosphate phosphohydrolase, EC 3.1.3.1, 3.1.3.2, 3.1.3.41
   H2O + 4-Nitrophenyl phosphate -> Phosphate + PNP  (cytosol)
   Genes: 2338 or 2948 or 2731
Subsystem: Aminobenzoate degradation

1. D-glucose transport in via proton symport
   D-Glucose [extracellular] + H+ [extracellular] <-> D-Glucose [cytosol] + H+ [cytosol]
   Genes: 3049
Subsystem: 1,3-propanediol biosynthesis (engineered)

1. propanoyl-CoA:NADP+ 2-oxidoreductase, EC 1.3.1.-, 1.3.1.84
   NADPH + Acrylyl-CoA <-> NADP + Propionyl-CoA  (cytosol)
   Genes: 2424
2. Succinate:(acceptor) oxidoreductase, EC 1.3.99.1
   Fumarate + FADH2 -> FAD + Succinate + H+  (cytosol)
   Genes: 1866 or 1865
Subsystem: Carbon fixation pathways in prokaryotes

1. Superoxide:superoxide oxidoreductase, EC 1.15.1.1
   O2 + H2O2 -> 2 H+ + 2 O2-  (cytosol)
   Genes: 2966 or 1199
Subsystem: superoxide radicals degradation

1. Geranoyl-CoA:carbon-dioxide ligase (ADP-forming), EC 6.4.1.5
   ATP + H2CO3 + Geranoyl-CoA -> ADP + Phosphate + H+ + Isohexenyl-glutaconyl-CoA  (cytosol)
   Genes: 753
2. 3-hydroxy-3-(4-methylpent-3-en-1-yl)glutaryl-CoA acetate-lyase (7-methyl-3-oxooct-6-enoyl-CoA-forming), EC 4.1.3.26, 4.1.3.4
   3-Hydroxy-3-(4-methylpent-3-en-1-yl)glutaryl-CoA <-> Acetate + 7-Methyl-3-oxo-6-octenoyl-CoA  (cytosol)
   Genes: 1601
Subsystem: Geraniol degradation

1. L-Proline:tRNA(Pro) ligase (AMP-forming), EC 6.1.1.15
   ATP + L-Proline + tRNA(Pro) -> PPi + AMP + 2 H+ + L-Prolyl-tRNA(Pro)  (cytosol)
   Genes: 2674
Subsystem: Aminoacyl-tRNA biosynthesis

1. Farnesyl diphosphate:Isopentenyl diphosphate farnesyl cistransferase, EC 2.5.1.-
   Isopentenyldiphosphate + Farnesyldiphosphate -> PPi + H+ + trans,trans,cis-Geranylgeranyl diphosphate  (cytosol)
   Genes: 982
Subsystem: rubber biosynthesis

1. Phosphoenolpyruvate:glycerone phosphotransferase, EC 2.7.1.121
   Phosphoenolpyruvate + Glycerone <-> Pyruvate + Glycerone-phosphate  (cytosol)
   Genes: 803
Subsystem: glycerol degradation V

1. UDP-N-acetylmuramate:L-alanine ligase (ADP-forming), EC 6.3.2.8
   ATP + L-Alanine + UDP-MurNAc -> ADP + Phosphate + H+ + UDP-N-acetylmuramoyl-L-alanine  (cytosol)
   Genes: 2921
2. UDP-N-acetylmuramoyl-L-alanine:D-glutamate ligase(ADP-forming), EC 6.3.2.9
   ATP + D-Glutamate + UDP-N-acetylmuramoyl-L-alanine -> ADP + Phosphate + H+ + UDP-N-acetylmuramoyl-L-alanyl-D-glutamate  (cytosol)
   Genes: 2924
Subsystem: D-Glutamine and D-glutamate metabolism

1. S-(hydroxymethyl)glutathione:NADP+ oxidoreductase, EC 1.1.1.284
   NADP + S-(Hydroxymethyl)glutathione <-> NADPH + H+ + S-Formylglutathione  (cytosol)
   Genes: 2985
Subsystem: formaldehyde oxidation II (glutathione-dependent)

1. rxn11040, EC 1.1.1.343, 1.1.1.44
   NAD + 6-Phospho-D-gluconate -> NADH + CO2 + D-Ribulose5-phosphate  (cytosol)
   Genes: 2314
Subsystem: heterolactic fermentation

1. F(1)-ATPase, EC 3.6.3.14, 7.1.2.2
   ADP [cytosol] + Phosphate [cytosol] + 4 H+ [extracellular] <-> H2O [cytosol] + ATP [cytosol] + 3 H+ [cytosol]
   Genes: 3996 or 3997 or 3998 or (3995 and 3992 and 3999 and 3993 and 3991 and 3994)
Subsystem: ATP biosynthesis

1. S-adenosyl-L-methionine:uroporphyrinogen-III C-methyltransferase, EC 2.1.1.107
   S-Adenosyl-L-methionine + UroporphyrinogenIII <-> S-Adenosyl-homocysteine + H+ + Precorrin 1  (cytosol)
   Genes: 645 or 682
2. S-adenosyl-L-methionine:precorrin-1 C-methyltransferase, EC 2.1.1.107
   S-Adenosyl-L-methionine + Precorrin 1 <-> S-Adenosyl-homocysteine + Precorrin 2  (cytosol)
   Genes: 645 or 682
Subsystem: adenosylcobalamin biosynthesis II (aerobic)

1. D-lactate dehydrogenase, EC 1.1.-.-, 1.1.2.4, 1.1.5.-
   D-Lactate + Ubiquinone-8 -> Pyruvate + Ubiquinol-8  (cytosol)
   Genes: 3222 or 1895 or 2582
Subsystem: superpathway of methylglyoxal degradation

1. dihydronicotinamide adenine dinucleotide-coenzyme Q reductase, EC 1.6.5.2, 1.6.5.3, 1.6.5.9
   NADH + H+ + Ubiquinone-8 -> NAD + Ubiquinol-8  (cytosol)
   Genes: 1625 or 3770 or 2250 or 3764
2. fumarate reductase complex (i.e. FRD, involved in anaerobic respiration, repressed in aerobic respiration), EC 1.3.5.1, 1.3.99.1
   Succinate + Ubiquinone-8 <-> Fumarate + Ubiquinol-8  (cytosol)
   Genes: (1866 and 1865) or 1868 or 1867
Subsystem: aerobic respiration I (cytochrome c)

1. Stearoyl-CoA hydrolase, EC 3.1.2.2
   H2O + strcoa -> CoA + H+ + ocdca  (cytosol)
   Genes: 1938
Subsystem: Biosynthesis of unsaturated fatty acids

1. geranylgeranyl-diphosphate:isopentenyl-diphosphate transtransferase, EC 2.5.1.81
   Isopentenyldiphosphate + Geranylgeranyl diphosphate -> PPi + H+ + pendp  (cytosol)
   Genes: 559
Subsystem: ophiobolin F biosynthesis

1. UDP-N-acetyl-D-glucosamine:undecaprenyl-phosphate N-acetyl-D-glucosamine phosphotransferase, EC 2.7.8.33
   UDP-N-acetylglucosamine + Undecaprenylphosphate <-> UMP + Undecaprenyl diphospho N-acetyl-glucosamine  (cytosol)
   Genes: 953
Subsystem: enterobacterial common antigen biosynthesis

1. Hg:NADP+ oxidoreductase, EC 1.16.1.1
   NADP + Hg <-> NADPH + H+ + Hg2+  (cytosol)
   Genes: 1976
Subsystem: phenylmercury acetate degradation

1. acyl-coenzyme A ligase, EC 6.2.1.3
   ATP + CoA + ocdca -> PPi + AMP + H+ + strcoa  (cytosol)
   Genes: 2502 or 3251 or 2279 or 2454 or 744 or 2455 or 781
2. acyl-coenzyme A ligase, EC 6.2.1.3
   ATP + CoA + Myristic acid -> PPi + AMP + H+ + Myristoyl-CoA  (cytosol)
   Genes: 2502 or 3251 or 2279 or 2454 or 744 or 2455 or 781
Subsystem: long-chain fatty acid activation

1. isobutyryl-CoA dehydrogenase, EC 1.3.8.-
   FADH2 + Methacrylyl-CoA -> FAD + H+ + Isobutyryl-CoA  (cytosol)
   Genes: 1899
Subsystem: L-valine degradation I

1. AMID5, EC 3.5.1.4
   H2O + Acrylamide -> NH3 + Acrylate  (cytosol)
   Genes: 3639
Subsystem: Styrene degradation

1. (S)-dihydroorotate:quinone oxidoreductase, EC 1.3.3.1, 1.3.5.2
   S-Dihydroorotate + Ubiquinone-8 -> Orotate + Ubiquinol-8  (cytosol)
   Genes: 1954
Subsystem: superpathway of histidine, purine, and pyrimidine biosynthesis

1. acyl-[acyl-carrier-protein] synthetase  (n-C10:0), EC 6.2.1.20
   ATP + Decanoate + ACP -> PPi + AMP + H+ + Decanoyl-ACP  (cytosol)
   Genes: 1665
Subsystem: 9-decynoate biosynthesis

1. ATP:Sedoheptulose 7-phosphate 1-phosphotransferase, EC 2.7.1.11
   ATP + Sedoheptulose7-phosphate -> ADP + H+ + Sedoheptulose 1,7-bisphosphate  (cytosol)
   Genes: 1912
Subsystem: sedoheptulose bisphosphate bypass

1. D-glucose-6-phosphate:NADP+ 1-oxidoreductase, EC 1.1.1.363, 1.1.1.49
   NADP + D-glucose-6-phosphate <-> NADPH + H+ + 6-phospho-D-glucono-1-5-lactone  (cytosol)
   Genes: 2324
Subsystem: pentose phosphate pathway (oxidative branch) I

1. Propanoate:CoA ligase (AMP-forming), EC 6.2.1.1, 6.2.1.17
   ATP + CoA + Propionate -> PPi + AMP + H+ + Propionyl-CoA  (cytosol)
   Genes: 1410
Subsystem: beta-alanine biosynthesis II

1. RXN0-5306, EC 5.1.3.-, 5.1.3.32
   alpha-L-Rhamnose <-> beta-L-Rhamnose  (cytosol)
   Genes: 3202
Subsystem: superpathway of fucose and rhamnose degradation

1. thiamin phosphate synthase, EC 2.5.1.3
   2 H+ + 4-Amino-2-methyl-5-diphosphomethylpyrimidine + (2R,5Z)-4-methyl-5-[2-(phosphonatooxy)ethylidene]-2,5-dihydro-1,3-thiazole-2-carboxylate -> CO2 + PPi + Thiamine phosphate  (cytosol)
   Genes: 91
Subsystem: thiamine diphosphate biosynthesis I (E. coli)

1. ATP:[ThiS] adenylyltransferase, EC 2.7.7.73, 2.7.7.M15
   PPi + Adenylated-ThiS-Proteins -> ATP + C-terminal Gly-Gly residue  (cytosol)
   Genes: 90
2. thiazole synthase, EC 2.8.1.10
   2 H2O + H+ + (2R,5Z)-4-methyl-5-[2-(phosphonatooxy)ethylidene]-2,5-dihydro-1,3-thiazole-2-carboxylate + C-terminal Gly-Gly residue -> 1-deoxy-D-xylulose5-phosphate + Iminoglycine + C-terminal Gly-NH-CH(2)-C(O)SH residue  (cytosol)
   Genes: 88
Subsystem: thiazole biosynthesis II (aerobic bacteria)

1. rxn41683_c0
   H+ + Molybdopterin + Mo-molybdopterin <-> H2O + bis(molybdenum cofactor)  (cytosol)
   Genes: 1642
2. rxn44539_c0, EC 2.7.7.77
   2 GTP + bis(molybdenum cofactor) <-> 2 PPi + bis(guanylyl molybdopterin) cofactor  (cytosol)
   Genes: 1642
Subsystem: bis(guanylyl molybdenum cofactor) biosynthesis

1. molybdenum cofactor cytidylyltransferase, EC 2.7.7.76
   CTP + Mo-molybdopterin <-> PPi + MCD  (cytosol)
   Genes: 2149
Subsystem: cytidylyl molybdenum cofactor biosynthesis

1. rxn46694_c0, EC 2.5.1.129
   FMNH2 + DMAP <-> Phosphate + 3,3,4,5-tetramethyl-7-[(2S,3S,4R)-2,3,4-trihydroxy-5-(phosphonatooxy)pentyl]-2,3-dihydro-1H,7H-naphtho[1,8-fg]pteridine-9,11(8H,10H)-dione  (cytosol)
   Genes: 160
Subsystem: prenylated FMNH2 biosynthesis

1. L-lysine:8-amino-7-oxononanoate aminotransferase, EC 2.6.1.105
   L-Lysine + 8-Amino-7-oxononanoate <-> 7-8-Diaminononanoate + Allysine  (cytosol)
   Genes: 1334
Subsystem: biotin biosynthesis II

1. rxn42709_c0, EC 4.1.99.19
   NADPH + S-Adenosyl-L-methionine + L-Tyrosine <-> NADP + L-Methionine + p-Cresol + 5'-Deoxyadenosine + Iminoglycine  (cytosol)
   Genes: 87
Subsystem: thiazole biosynthesis I (facultative anaerobic bacteria)

1. MobA, EC 2.7.7.77
   GTP + Mo-molybdopterin <-> PPi + MGD  (cytosol)
   Genes: 1642
Subsystem: guanylyl molybdenum cofactor biosynthesis

1. pyruvate:NAD+ 2-oxidoreductase (CoA-acetylating), EC 1.2.1.-, 1.2.1.M10, 1.2.4.1
   NAD + CoA + Pyruvate -> NADH + CO2 + Acetyl-CoA  (cytosol)
   Genes: 2898 or 2899 or 2900
Subsystem: pyruvate fermentation to acetate and lactate I

1. rxn43581_c0, EC 1.17.7.3
   H2O + 1-Hydroxy-2-methyl-2-butenyl 4-diphosphate + Oxidized-flavodoxins <-> 2 H+ + 2-C-methyl-D-erythritol2-4-cyclodiphosphate + Reduced-flavodoxins  (cytosol)
   Genes: 2690
Subsystem: methylerythritol phosphate pathway I

1. octanoyl:GcvH transferase, EC 2.3.1.181
   Octanoyl-ACP + Gcv-H <-> H+ + ACP + N(6)-octanoyl-L-lysine residue  (cytosol)
   Genes: 1769
Subsystem: lipoate biosynthesis and incorporation III (Bacillus)

1. maltodextrin phosphorylase, EC 2.4.1.1
   Phosphate + Maltotetraose -> Glucose-1-phosphate + Amylotriose  (cytosol)
   Genes: 1473
Subsystem: glycogen degradation I

1. RXN-8243
   H2O2 + 2-Oxo-6-aminocaproate -> H2O + CO2 + 5-Aminopentanoate  (cytosol)
Subsystem: L-lysine degradation VII

1. L-Lysine:NAD+ 6-oxidoreductase (deaminating), EC 1.4.1.18
   H2O + NAD + L-Lysine <-> NADH + NH3 + H+ + Allysine  (cytosol)
Subsystem: Tropane, piperidine and pyridine alkaloid biosynthesis

1. N-formimidoyl-L-glutamate iminohydrolase, EC 3.5.3.13
   H2O + N-Formimino-L-glutamate <-> NH3 + N-formyl-L-glutamate  (cytosol)
2. beta-citryl-L-glutamate hydrolase, EC 3.5.1.68
   H2O + N-formyl-L-glutamate <-> L-Glutamate + Formate  (cytosol)
Subsystem: L-histidine degradation II

1. Benzaldehyde:NAD+ oxidoreductase, EC 1.2.1.28, 1.2.1.29
   H2O + NAD + Benzaldehyde <-> NADH + 2 H+ + Benzoate  (cytosol)
Subsystem: Toluene degradation

1. thymidine-orthophosphate deoxyribosyltransferase, EC 2.4.2.4
   Phosphate + Thymidine <-> Thymine + deoxyribose 1-phosphate  (cytosol)
Subsystem: pyrimidine deoxyribonucleosides degradation

1. 5-oxo-2,5-dihydrofuran-2-acetate delta3-delat2-isomerase, EC 5.3.3.4
   Muconolactone <-> 3-oxoadipate-enol-lactone  (cytosol)
2. 2,5-Dihydro-5-oxofuran-2-acetate lyase (decyclizing), EC 5.5.1.1
   Muconolactone <-> H+ + cis,cis-Muconate  (cytosol)
Subsystem: catechol degradation to beta-ketoadipate

1. gamma glutamyl putrescine oxidase
   H2O + O2 + gamma-glutamyl-putrescine <-> NH3 + H2O2 + gamma-glutamyl-gamma-butyraldehyde  (cytosol)
Subsystem: superpathway of L-arginine, putrescine, and 4-aminobutanoate degradation

1. 2-Dehydro-3-deoxy-D-gluconate:NADP+ 6-oxidoreductase, EC 1.1.1.126
   NADP + 2-keto-3-deoxygluconate <-> NADPH + H+ + (4S,5S)-4,5-Dihydroxy-2,6-dioxohexanoate  (cytosol)
Subsystem: alginate degradation

1. Propanoyl-CoA: succinate CoA-transferase, EC 2.8.3.-
   Succinate + Propionyl-CoA <-> Succinyl-CoA + Propionate  (cytosol)
Subsystem: pyruvate fermentation to propanoate I

1. xylono-1,4-lactonase, EC 3.1.1.68
   H2O + D-Xylono-1,4-lactone <-> H+ + (2R,3S,4R)-2,3,4,5-tetrahydroxypentanoate  (cytosol)
Subsystem: superpathway of pentose and pentitol degradation

1. phosphate:oxaloacetate carboxy-lyase (phosphorylating), EC 4.1.1.31
   Phosphate + Oxaloacetate -> Phosphoenolpyruvate + H2CO3  (cytosol)
Subsystem: mixed acid fermentation